One subsystem of blankName (SysBioChalmers/Yarrowia_Multifactor), a genome-scale metabolic model of Yarrowia lipolytica CLIB122: 16 reactions and 10 genes.

- NAD + D-glucitol + 4.23064 prot_Q6C648 → H+_p+1 + NADH + D-fructose in the cytoplasm. D-sorbitol dehydrogenase (D-fructose producing), encoded by YALI0E12463g.
- H+_p+1 + GTP + D-mannose 1-phosphate + 0.760472 prot_Q6CCU3 → diphosphate + GDP-alpha-D-mannose in the cytoplasm. mannose-1-phosphate guanylyltransferase, encoded by YALI0C06490g.
- H+_p+1 + NADPH + D-fructose + 0.122083 prot_Q6CEE9 → D-mannitol + NADP(+) in the cytoplasm. mannitol dehydrogenase (reversible), encoded by YALI0B16192g.
- D-mannitol + NADP(+) + 0.461302 prot_Q6CEE9 → H+_p+1 + NADPH + D-fructose in the cytoplasm. mannitol dehydrogenase, encoded by YALI0B16192g.
- ATP + D-fructose + 0.26384 prot_F2Z672 → H+_p+1 + ADP + D-fructose 6-phosphate in the cytoplasm. hexokinase (D-fructose:ATP), encoded by YALI0B22308g.
- D-fructose 6-phosphate + 0.0898306 prot_Q6CE59 → D-mannose 6-phosphate in the cytoplasm. mannose-6-phosphate isomerase (reversible), encoded by YALI0B18348g.
- D-mannose 6-phosphate + 0.566678 prot_Q6CE59 → D-fructose 6-phosphate in the cytoplasm. mannose-6-phosphate isomerase, encoded by YALI0B18348g.
- ATP + D-fructose 6-phosphate + 0.477621 prot_Q6C045 → H+_p+1 + ADP + beta-D-fructose 2,6-bisphosphate in the cytoplasm. 6-phosphofructo-2-kinase, encoded by YALI0F27885g.
- beta-D-fructose 2,6-bisphosphate + H2O + 4.52472 prot_Q6C5J2 → D-fructose 6-phosphate + phosphate in the cytoplasm. fructose-2,6-bisphosphate 2-phosphatase, encoded by YALI0E17633g.
- ATP + D-fructose 6-phosphate + 0.349361 prot_Q6C8B6 → H+_p+1 + ADP + beta-D-fructose 2,6-bisphosphate in the cytoplasm. 6-phosphofructo-2-kinase, encoded by YALI0D21010g.
- D-mannose 6-phosphate + 0.100128 prot_Q6C985 → D-mannose 1-phosphate in the cytoplasm. phosphomannomutase (reversible), encoded by YALI0D13112g.
- D-mannose 1-phosphate + 0.092998 prot_Q6C985 → D-mannose 6-phosphate in the cytoplasm. phosphomannomutase, encoded by YALI0D13112g.
- ATP + D-mannose + 0.26384 prot_F2Z672 → H+_p+1 + ADP + D-mannose 6-phosphate in the cytoplasm. hexokinase (D-mannose:ATP), encoded by YALI0B22308g.
- NAD + L-glucitol + 4.23064 prot_Q6C648 → H+_p+1 + NADH + L-sorbose in the cytoplasm. L-sorbitol dehydrogenase (L-sorbose-producing), encoded by YALI0E12463g.
- D-fructose 1-phosphate + 1.35305 prot_Q6C4K5 → D-glyceraldehyde + dihydroxyacetone phosphate in the cytoplasm. D-fructose 1-phosphate D-glyceraldehyde-3-phosphate-lyase, encoded by YALI0E26004g.
- D-glyceraldehyde + dihydroxyacetone phosphate + 1.11824 prot_Q6C4K5 → D-fructose 1-phosphate in the cytoplasm. D-fructose 1-phosphate D-glyceraldehyde-3-phosphate-lyase (reversible), encoded by YALI0E26004g.

Genes: YALI0E26004g, YALI0E12463g, YALI0E17633g, YALI0B22308g, YALI0C06490g, YALI0B18348g, YALI0D13112g, YALI0F27885g, YALI0D21010g, YALI0B16192g

Subsystem: Fructose and mannose metabolism